Pathway: Styrene degradation - Curtobacterium sp. TXMA1
KEGG pathway curt00643
Organism: Curtobacterium sp. TXMA1 (Prokaryotes > Bacteria > Actinomycetota > Curtobacterium)
Derived from the reference map by orthology, which does not show that the pathway is active here.
Only part of this genome's gene assignments is listed here.
Class: Metabolism > Xenobiotics biodegradation and metabolism

Reactions:
- 3-Vinylcatechol => 2-Hydroxy-6-oxoocta-2,4,7-trienoate. 3-Vinylcatechol + Oxygen <=> 2-Hydroxy-6-oxoocta-2,4,7-trienoate (R05404, EC 1.13.11.2). Catalysed by catechol 2,3-dioxygenase: LCG91_02835.
